GCA_010120595.1 (dienerlab/2026_strain_course): L-lysine biosynthesis VI
Organism: an organism or community that the file does not name
8 reactions and 6 genes.

reaction | equation | compartment | EC | gene rule | PMID
ATP:L-aspartate 4-phosphotransferase | ATP + L-Aspartate <=> ADP + 4-Phospho-L-aspartate | cytosol | 2.7.2.4 | CP038020_1_842 | -
L-Aspartate-4-semialdehyde:NADP+ oxidoreductase (phosphorylating) | Phosphate + NADP + L-Aspartate4-semialdehyde <=> H+ + NADPH + 4-Phospho-L-aspartate | cytosol | 1.2.1.11 | CP038020_1_1842 | -
L-Aspartate-4-semialdehyde hydro-lyase (adding pyruvate and cyclizing) | Pyruvate + L-Aspartate4-semialdehyde => H2O + H+ + (2S,4S)-4-Hydroxy-2,3,4,5-tetrahydrodipicolinate | cytosol | 4.3.3.7 | CP038020_1_1841 | -
2,3,4,5-Tetrahydrodipicolinate:NAD+ oxidoreductase | H+ + NADH + (2S,4S)-4-Hydroxy-2,3,4,5-tetrahydrodipicolinate => H2O + NAD + tetrahydrodipicolinate | cytosol | 1.17.1.8 | CP038020_1_878 | -
LL-2,6-diaminoheptanedioate:2-oxoglutarate aminotransferase | 2-Oxoglutarate + LL-2,6-Diaminopimelate <=> H2O + H+ + L-Glutamate + tetrahydrodipicolinate | cytosol | 2.6.1.83 | CP038020_1_1882 or CP038020_1_943 | -
2,3,4,5-Tetrahydrodipicolinate:NADP+ oxidoreductase | H+ + NADPH + (2S,4S)-4-Hydroxy-2,3,4,5-tetrahydrodipicolinate => H2O + NADP + tetrahydrodipicolinate | cytosol | 1.17.1.8 | CP038020_1_878 | -
LL-2,6-Diaminoheptanedioate 2-epimerase | LL-2,6-Diaminopimelate <=> meso-2,6-Diaminopimelate | cytosol | 5.1.1.7 | - | -
meso-2,6-diaminoheptanedioate carboxy-lyase (L-lysine-forming) | H+ + meso-2,6-Diaminopimelate => CO2 + L-Lysine | cytosol | 4.1.1.20 | - | -